Cardiolipin Biosynthesis CL(13:0/13:0/i-14:0/16:0) (SMP0665851)

Organism: Rattus norvegicus
Category: Metabolite Pathway / Metabolic
Propagated by homology from SMP0225350

Summary
Cardiolipin (CL) is an important component of the inner mitochondrial membrane where it constitutes about 20% of the total lipid composition. It is essential for the optimal function of numerous enzymes that are involved in mitochondrial energy metabolism (Wikipedia). Cardiolipin biosynthesis occurs mainly in the mitochondria, but there also exists an alternative synthesis route for CDP-diacylglycerol that takes place in the endoplasmic reticulum. This second route may supplement this pathway. All membrane-localized enzymes are coloured dark green in the image. First, dihydroxyacetone phosphate (or glycerone phosphate) from glycolysis is used by the cytosolic enzyme glycerol-3-phosphate dehydrogenase [NAD(+)] to synthesize sn-glycerol 3-phosphate. Second, the mitochondrial outer membrane enzyme glycerol-3-phosphate acyltransferase esterifies an acyl-group to the sn-1 position of sn-glycerol 3-phosphate to form 1-acyl-sn-glycerol 3-phosphate (lysophosphatidic acid or LPA). Third, the enzyme 1-acyl-sn-glycerol-3-phosphate acyltransferase converts LPA into phosphatidic acid (PA or 1,2-diacyl-sn-glycerol 3-phosphate) by esterifying an acyl-group to the sn-2 position of the glycerol backbone. PA is then transferred to the inner mitochondrial membrane to continue cardiolipin synthesis. Fourth, magnesium-dependent phosphatidate cytidylyltransferase catalyzes the conversion of PA into CDP-diacylglycerol. Fifth, CDP-diacylglycerol--glycerol-3-phosphate 3-phosphatidyltransferase synthesizes phosphatidylglycerophosphate (PGP). Sixth, phosphatidylglycerophosphatase and protein-tyrosine phosphatase dephosphorylates PGP to form phosphatidylglycerol (PG). Last, cardiolipin synthase catalyzes the synthesis of cardiolipin by transferring a phosphatidyl group from a second CDP-diacylglycerol to PG. It requires a divalent metal cation cofactor.

References
PMID 15057822, PMID 22673903, PMID 15489334, PMID 15632090